SGB_008 (petemeng/metagenomics-best-practices): adenine and adenosine salvage I
Organism: an organism or community that the file does not name
12 reactions and 3 genes.

1. Adenosine:phosphate alpha-D-ribosyltransferase, EC 2.4.2.1
   Phosphate + Adenosine ⇌ Adenine + Ribose 1-phosphate  (cytosol)
   Genes: SGB_008__k141_40751_2 or SGB_008__k141_55872_6

2. Deoxyadenosine:orthophosphate ribosyltransferase, EC 2.4.2.1
   Phosphate + Deoxyadenosine ⇌ Adenine + deoxyribose-1-phosphate  (cytosol)
   Genes: SGB_008__k141_40751_2 or SGB_008__k141_55872_6

3. Deoxyguanosine:orthophosphate ribosyltransferase, EC 2.4.2.1
   Phosphate + Deoxyguanosine ⇌ Guanine + deoxyribose-1-phosphate  (cytosol)
   Genes: SGB_008__k141_40751_2 or SGB_008__k141_55872_6

4. GMP:diphosphate 5-phospho-alpha-D-ribosyltransferase, EC 2.4.2.22
   PRPP + Guanine → PPi + H+ + GMP  (cytosol)
   Genes: SGB_008__k141_35951_3

5. guanosine:phosphate alpha-D-ribosyltransferase, EC 2.4.2.1
   Phosphate + Guanosine ⇌ Guanine + Ribose 1-phosphate  (cytosol)
   Genes: SGB_008__k141_40751_2 or SGB_008__k141_55872_6

6. inosine:phosphate alpha-D-ribosyltransferase, EC 2.4.2.1
   Phosphate + Inosine ⇌ Ribose 1-phosphate + HYXN  (cytosol)
   Genes: SGB_008__k141_40751_2 or SGB_008__k141_55872_6

7. Deoxyinosine:orthophosphate ribosyltransferase, EC 2.4.2.1
   Phosphate + Deoxyinosine ⇌ HYXN + deoxyribose-1-phosphate  (cytosol)
   Genes: SGB_008__k141_40751_2 or SGB_008__k141_55872_6

8. deoxyuridine:orthophosphate 2-deoxy-D-ribosyltransferase, EC 2.4.2.1
   Phosphate + Deoxyuridine ⇌ deoxyribose-1-phosphate + Uracil  (cytosol)
   Genes: SGB_008__k141_40751_2 or SGB_008__k141_55872_6

9. purine-nucleoside:phosphate ribosyltransferase, EC 2.4.2.1
   Phosphate + Nebularine ⇌ Ribose 1-phosphate + Purine  (cytosol)
   Genes: SGB_008__k141_40751_2 or SGB_008__k141_55872_6

10. N-Ribosylnicotinamide:orthophosphate ribosyltransferase, EC 2.4.2.1
   Phosphate + N-Ribosylnicotinamide → H+ + Ribose 1-phosphate + Nicotinamide  (cytosol)
   Genes: SGB_008__k141_40751_2 or SGB_008__k141_55872_6

11. Nicotinate D-ribonucleoside:orthophosphate ribosyltransferase, EC 2.4.2.1
   Phosphate + Nicotinate D-ribonucleoside → H+ + Ribose 1-phosphate + Niacin  (cytosol)
   Genes: SGB_008__k141_40751_2 or SGB_008__k141_55872_6

12. Xanthosine:orthophosphate ribosyltransferase, EC 2.4.2.1
   Phosphate + Xanthosine → Ribose 1-phosphate + XAN  (cytosol)
   Genes: SGB_008__k141_40751_2 or SGB_008__k141_55872_6

Genes: SGB_008__k141_35951_3, SGB_008__k141_40751_2, SGB_008__k141_55872_6